Pathway: alpha-Linolenic acid metabolism - Xanthomonas citri pv. citri mf20
KEGG pathway xcf00592
Organism: Xanthomonas citri pv. citri mf20 (Prokaryotes > Bacteria > other Gammaproteobacteria > Xanthomonas)
Derived from the reference map by orthology, which does not show that the pathway is active here.
Class: Metabolism > Lipid metabolism

## Reactions
3-Oxo-OPC8-CoA => OPC6-CoA. OPC6-CoA + Acetyl-CoA <=> CoA + 3-Oxo-OPC8-CoA (R07891, EC 2.3.1.16). Catalysed by acetyl-CoA acyltransferase: J172_02162.
3-Oxo-OPC6-CoA => OPC4-CoA. OPC4-CoA + Acetyl-CoA <=> CoA + 3-Oxo-OPC6-CoA (R07895, EC 2.3.1.16). Catalysed by acetyl-CoA acyltransferase: J172_02162.
3-Oxo-OPC4-CoA => (+)-7-Isojasmonic acid CoA. (+)-7-Isojasmonic acid CoA + Acetyl-CoA <=> CoA + 3-Oxo-OPC4-CoA (R07899, EC 2.3.1.16). Catalysed by acetyl-CoA acyltransferase: J172_02162.
Phosphatidylcholine => (9Z,12Z,15Z)-Octadecatrienoic acid. Phosphatidylcholine + H2O <=> 1-Acyl-sn-glycero-3-phosphocholine + (9Z,12Z,15Z)-Octadecatrienoic acid (R07859, EC 3.1.1.4). Catalysed by phospholipase A1/A2: J172_01601.
Phosphatidylcholine => (9Z,12Z,15Z)-Octadecatrienoic acid. Phosphatidylcholine + H2O <=> 2-Acyl-sn-glycero-3-phosphocholine + (9Z,12Z,15Z)-Octadecatrienoic acid (R07860, EC 3.1.1.32). Catalysed by phospholipase A1/A2: J172_01601.

## Compounds on the reference map, across all species
Phosphatidylcholine; (9S,13S,15Z)-12-Oxophyto-10,15-dienoate; (9Z,15Z)-(13S)-12,13-Epoxyoctadeca-9,11,15-trienoic acid; (9S,13S,15Z)-12-Oxo-10,11-dihydrophyto-15-enoate; 13(S)-HPOT; (9Z,12Z,15Z)-Octadecatrienoic acid; (-)-Jasmonic acid; 3-Hexenol; Methyl jasmonate; Stearidonic acid; Traumatic acid; Traumatin; 3-Hexenal; 12-Oxo-9(Z)-dodecenoic acid; 13(S)-HOT; (+)-7-Isojasmonic acid; (+)-7-Isomethyljasmonate; Etherolenic acid; Colnelenic acid; 9(S)-HPOT; 9-Oxononanoic acid; 3,6-Nonadienal; 9,10-EOT; 10-OPDA; 9(S)-HOT; OPC8-CoA; trans-2-Enoyl-OPC8-CoA; 3-Oxo-OPC8-CoA; OPC6-CoA; trans-2-Enoyl-OPC6-CoA; 3-Oxo-OPC6-CoA; OPC4-CoA; trans-2-Enoyl-OPC4-CoA; 3-Oxo-OPC4-CoA; (+)-7-Isojasmonic acid CoA; 2(R)-HPOT; 2(R)-HOT; Heptadecatrienal; Norlinolenic acid; Volicitin; 17-Hydroxylinolenic acid; (3Z)-Hex-3-en-1-yl acetate; 9-Hydroxy-12-oxo-10(E),15(Z)-octadecadienoic acid; 9-Hydroxy-12-oxo-15(Z)-octadecenoic acid
